Lactobacillus concavus DSM 17758 (Tjmoutinho/Lactobacillus): Nicotinate and nicotinamide metabolism
Organism: Lapidilactobacillus concavus DSM 17758
11 reactions and 9 genes.
The model file names no subsystems; reactions are grouped by the subsystem or pathway that their identifiers have in BiGG, VMH, KEGG or MetaCyc, so a group may be only a fragment of its pathway.

- Glycerone-phosphate + Iminoaspartate -> 2 H2O + Phosphate + Quinolinate in the cytosol. glycerone phosphate:iminosuccinate alkyltransferase (cyclizing) (EC 2.5.1.72), encoded by 1423735_._3_._peg_._918.
- H+ + PRPP + Quinolinate -> CO2 + PPi + Nicotinate ribonucleotide in the cytosol. Nicotinate-nucleotide:pyrophosphate phosphoribosyltransferase (carboxylating) (EC 2.4.2.19), encoded by 1423735_._3_._peg_._249.
- ATP + Nicotinate ribonucleotide <-> PPi + Deamido-NAD in the cytosol. ATP:nicotinamide-nucleotide adenylyltransferase (EC 2.7.7.1, 2.7.7.18), encoded by 1423735_._3_._peg_._1107 or 1423735_._3_._peg_._1107.
- ATP + NH3 + Deamido-NAD -> NAD + PPi + AMP + 2 H+ in the cytosol. deamido-NAD+:ammonia ligase (AMP-forming) (EC 6.3.1.5, 6.3.5.1), encoded by 1423735_._3_._peg_._268.
- PPi + Nicotinate ribonucleotide <-> PRPP + Niacin in the cytosol. Nicotinate D-ribonucleotide:diphosphate phosphoribosyltransferase (EC 2.4.2.11), encoded by 1423735_._3_._peg_._269.
- Phosphate + Nicotinate D-ribonucleoside <-> H+ + Niacin + Ribose 1-phosphate in the cytosol. Nicotinate D-ribonucleoside:orthophosphate ribosyltransferase (EC 2.4.2.1), encoded by 1423735_._3_._peg_._454.
- Phosphate + N-Ribosylnicotinamide <-> H+ + Nicotinamide + Ribose 1-phosphate in the cytosol. N-Ribosylnicotinamide:orthophosphate ribosyltransferase (EC 2.4.2.1), encoded by 1423735_._3_._peg_._454.
- H2O + Nicotinamide -> NH3 + Niacin in the cytosol. Nicotinamide amidohydrolase (EC 3.5.1.19, 3.5.1.4), encoded by 1423735_._3_._peg_._358.
- ATP + N-Ribosylnicotinamide <-> ADP + H+ + Nicotinamide ribonucleotide in the cytosol. ATP:N-ribosylnicotinamide 5'-phosphotransferase (EC 2.7.1.22), encoded by 1423735_._3_._peg_._322.
- ATP + Nicotinamide ribonucleotide <-> NAD + PPi in the cytosol. ATP:nicotinamide-nucleotide adenylyltransferase (EC 2.7.7.1, 2.7.7.18), encoded by 1423735_._3_._peg_._1107.
- ATP + NAD <-> NADP + ADP + H+ in the cytosol. ATP:NAD+ 2'-phosphotransferase (EC 2.7.1.23), encoded by 1423735_._3_._peg_._904.